One carbon pool by folate in Isosphaera pallida ATCC 43644
Subsystem of KBase model GCF_000186345.1, a genome-scale metabolic model of Isosphaera pallida ATCC 43644. It holds 8 reactions and 8 genes.
The model file names no subsystems; reactions are grouped by the subsystem or pathway that their identifiers have in BiGG, VMH, KEGG or MetaCyc, so a group may be only a fragment of its pathway.

- NADP + 5-Methyltetrahydrofolate <=> NADPH + H+ + 5-10-Methylenetetrahydrofolate in the cytosol. 5-methyltetrahydrofolate:NADP+ oxidoreductase (EC 1.5.1.20), encoded by ISOP_RS17660 and ISOP_RS06015.
- NADP + 5-10-Methylenetetrahydrofolate <=> NADPH + 5-10-Methenyltetrahydrofolate in the cytosol. 5,10-methylenetetrahydrofolate:NADP+ oxidoreductase (EC 1.5.1.5), encoded by ISOP_RS00490.
- H2O + 5-10-Methenyltetrahydrofolate <=> H+ + 10-Formyltetrahydrofolate in the cytosol. 5,10-Methenyltetrahydrofolate 5-hydrolase(decyclizing) (EC 3.5.4.9), encoded by ISOP_RS05610 or ISOP_RS00490.
- ATP + Formate + Tetrahydrofolate <=> ADP + Phosphate + 10-Formyltetrahydrofolate in the cytosol. Formate:tetrahydrofolate ligase (ADP-forming) (EC 6.3.4.3), encoded by ISOP_RS05610.
- NAD + 5-Methyltetrahydrofolate <=> NADH + H+ + 5-10-Methylenetetrahydrofolate in the cytosol. 5-methyltetrahydrofolate:NAD+ oxidoreductase (EC 1.5.1.20), encoded by ISOP_RS17660 and ISOP_RS06015.
- ATP + 5-Formyltetrahydrofolate => ADP + Phosphate + 5-10-Methenyltetrahydrofolate in the cytosol. 5-Formyltetrahydrofolate cyclo-ligase (ADP-forming) (EC 6.3.3.2), encoded by ISOP_RS06600 and ISOP_RS21230.
- NADP + Tetrahydrofolate <=> NADPH + H+ + Dihydrofolate in the cytosol. 5,6,7,8-Tetrahydrofolate:NADP+ oxidoreductase (EC 1.5.1.3), encoded by ISOP_RS01245 or ISOP_RS13815.
- NADP + Dihydrofolate <=> NADPH + H+ + Folate in the cytosol. Dihydrofolate:NADP+ oxidoreductase (EC 1.5.1.3), encoded by ISOP_RS01245 or ISOP_RS13815.